Stanieria-Cyanosphaera (paromita98/RECONSTRUCTION-OF-GENOME-SCALE-METABOLIC-MODEL): L-threonine degradation III (to methylglyoxal)
Organism: Stanieria cyanosphaera
7 reactions.

- NAD + L-Threonine -> H+ + NADH + L-2-Amino-acetoacetate in the cytosol. L-Threonine:NAD+ oxidoreductase (EC 1.1.1.103), no gene assigned.
- H2O + O2 + Tyramine -> H2O2 + NH3 + 4-Hydroxyphenylacetaldehyde in the cytosol. Tyramine:oxygen oxidoreductase(deaminating)(flavin-containing) (EC 1.4.3.4, 1.4.3.9), no gene assigned.
- H2O + O2 + Aminoacetone -> H2O2 + NH3 + 2-Oxopropanal in the cytosol. Aminoacetone:oxygen oxidoreductase(deaminating)(flavin-containing) (EC 1.4.3.4, 1.4.3.9), no gene assigned.
- H2O + O2 + Phenethylamine -> H2O2 + NH3 + alpha-Tolualdehyde in the cytosol. Phenethylamine:oxygen oxidoreductase (deaminating) (EC 1.4.3.4, 1.4.3.9), no gene assigned.
- H2O + O2 + 1,3-Propanediamine -> H2O2 + NH3 + 3-Aminopropanal in the cytosol. primary-amine oxidase (EC 1.4.3.22), no gene assigned.
- H2O + O2 + Dopamine -> H2O2 + NH3 + Protocatechuatealdehyde in the cytosol. 4-(2-Aminoethyl)-1,2-benzenediol:oxygen oxidoreductase(deaminating)(flavin-containing) (EC 1.4.3.4, 1.4.3.9), no gene assigned.
- H2O + O2 + N-Methylputrescine -> H2O2 + NH3 + 4-Methylaminobutanal in the cytosol. rxn03639 (EC 1.4.3.22), no gene assigned.